One subsystem of Shewanella_sp_NWS_MAG_00001_testmultiplegenomes (TheMEMOLab/SalmonMicrobialGenomeAtlas_SMGA), a genome-scale metabolic model of an organism or community that the file does not name: 24 reactions and 30 genes.
The model file names no subsystems; reactions are grouped by the subsystem or pathway that their identifiers have in BiGG, VMH, KEGG or MetaCyc, so a group may be only a fragment of its pathway.

- H2O + 3 H+ + Allophanate → 2 CO2 + 2 Ammonium in the cytosol. urea 1 carboxylate amidohydrolase (EC 3.5.1.54), encoded by Shewanella_sp._NWS_MAG_00001__testmultiplegenomes.RAST.CDS.1417 and Shewanella_sp._NWS_MAG_00001__testmultiplegenomes.RAST.CDS.1418.
- H2O + L-Arginine → Ammonium + L-Citrulline in the cytosol. L Arginine iminohydrolase (EC 3.5.3.6), encoded by Shewanella_sp._NWS_MAG_00001__testmultiplegenomes.RAST.CDS.2055 or Shewanella_sp._NWS_MAG_00001__testmultiplegenomes.RAST.CDS.1199.
- H2O + Naccitr_L ⇌ Acetate + L-Citrulline in the cytosol. N acetyl L citrulline amidohydrolase (EC 3.5.1.16), encoded by Shewanella_sp._NWS_MAG_00001__testmultiplegenomes.RAST.CDS.815.
- H2O + N2-Acetyl-L-ornithine ⇌ Acetate + Ornithine in the cytosol. N2 Acetyl L ornithine amidohydrolase (EC 3.5.1.14, 3.5.1.16), encoded by Shewanella_sp._NWS_MAG_00001__testmultiplegenomes.RAST.CDS.815.
- Carbamoyl phosphate + Ornithine → H+ + Phosphate + L-Citrulline in the cytosol. Carbamoyl phosphate L ornithine carbamoyltransferase (EC 2.1.3.3), encoded by Shewanella_sp._NWS_MAG_00001__testmultiplegenomes.RAST.CDS.2056 or Shewanella_sp._NWS_MAG_00001__testmultiplegenomes.RAST.CDS.2568 or Shewanella_sp._NWS_MAG_00001__testmultiplegenomes.RAST.CDS.1201.
- H+ + L-Arginine → CO2 + Agmatine in the cytosol. L arginine carboxy lyase agmatine forming (EC 4.1.1.19), encoded by Shewanella_sp._NWS_MAG_00001__testmultiplegenomes.RAST.CDS.768 or (Shewanella_sp._NWS_MAG_00001__testmultiplegenomes.RAST.CDS.2404 or Shewanella_sp._NWS_MAG_00001__testmultiplegenomes.RAST.CDS.3336).
- H2O + Agmatine → Urea + Putrescine in the cytosol. Agmatine amidinohydrolase (EC 3.5.3.11), encoded by Shewanella_sp._NWS_MAG_00001__testmultiplegenomes.RAST.CDS.767.
- Succinyl-CoA + L-Arginine → H+ + CoA + N2-Succinyl-L-arginine in the cytosol. succinyl CoA L arginine N2 succinyltransferase (EC 2.3.1.109), encoded by Shewanella_sp._NWS_MAG_00001__testmultiplegenomes.RAST.CDS.3110 or Shewanella_sp._NWS_MAG_00001__testmultiplegenomes.RAST.CDS.21.
- 2 H2O + 2 H+ + N2-Succinyl-L-arginine → CO2 + 2 Ammonium + N2-Succinyl-L-ornithine in the cytosol. N2 succinyl L arginine iminohydrolase decarboxylating (EC 2.6.1.69, 3.5.3.23), encoded by Shewanella_sp._NWS_MAG_00001__testmultiplegenomes.RAST.CDS.3251.
- 2-Oxoglutarate + N2-Succinyl-L-ornithine ⇌ L-Glutamate + N2-Succinyl-L-glutamate 5-semialdehyde in the cytosol. N2 succinyl L ornithine 2 oxoglutarate 5 aminotransferase (EC 2.6.1.13, 2.6.1.81), encoded by Shewanella_sp._NWS_MAG_00001__testmultiplegenomes.RAST.CDS.3111.
- ATP + L-Glutamate → ADP + L-Glutamate 5-phosphate in the cytosol. ATP L glutamate 5 phosphotransferase (EC 2.7.2.11), encoded by Shewanella_sp._NWS_MAG_00001__testmultiplegenomes.RAST.CDS.2952.
- H+ + NADPH + L-Glutamate 5-phosphate → Phosphate + NADP+ + L-Glutamate 5-semialdehyde in the cytosol. L glutamate 5 semialdehyde NADP plus 5 oxidoreductase phosphorylating (EC 1.2.1.41), encoded by Shewanella_sp._NWS_MAG_00001__testmultiplegenomes.RAST.CDS.1907 or Shewanella_sp._NWS_MAG_00001__testmultiplegenomes.RAST.CDS.2953.
- H2O + NAD+ + L-Glutamate 5-semialdehyde → 2 H+ + NADH + L-Glutamate in the cytosol. L Glutamate 5 semialdehyde NAD plus oxidoreductase (EC 1.2.1.88, 1.5.1.12), encoded by Shewanella_sp._NWS_MAG_00001__testmultiplegenomes.RAST.CDS.2711.
- L-Glutamate + Acetyl-CoA → H+ + CoA + N-Acetyl-L-glutamate in the cytosol. acetyl CoA L glutamate N acetyltransferase (EC 2.3.1.1), encoded by Shewanella_sp._NWS_MAG_00001__testmultiplegenomes.RAST.CDS.3354 or (Shewanella_sp._NWS_MAG_00001__testmultiplegenomes.RAST.CDS.1714 or Shewanella_sp._NWS_MAG_00001__testmultiplegenomes.RAST.CDS.250).
- ATP + N-Acetyl-L-glutamate ⇌ ADP + N-Acetyl-L-glutamyl 5-phosphate in the cytosol. ATP N acetyl L glutamate 5 phosphotransferase (EC 2.7.2.8), encoded by Shewanella_sp._NWS_MAG_00001__testmultiplegenomes.RAST.CDS.817.
- H+ + NADPH + N-Acetyl-L-glutamyl 5-phosphate → Phosphate + NADP+ + N-Acetyl-L-glutamate 5-semialdehyde in the cytosol. N acetyl L glutamate 5 semialdehyde NADP plus 5 oxidoreductase phosphrylating (EC 1.2.1.38), encoded by Shewanella_sp._NWS_MAG_00001__testmultiplegenomes.RAST.CDS.816.
- H2O + N2-Succinyl-L-glutamate ⇌ L-Glutamate + Succinate in the cytosol. N succinyl L glutamate amidohydrolase (EC 3.5.1.96), encoded by Shewanella_sp._NWS_MAG_00001__testmultiplegenomes.RAST.CDS.2851.
- L-Glutamate 5-semialdehyde → H2O + H+ + 1-Pyrroline-5-carboxylate in the cytosol. R03314, encoded by unknown gene.
- NAD+ + L-Proline ⇌ 2 H+ + NADH + 1-Pyrroline-5-carboxylate in the cytosol. L Proline NAD plus 5 oxidoreductase (EC 1.5.1.2), encoded by Shewanella_sp._NWS_MAG_00001__testmultiplegenomes.RAST.CDS.2498.
- NADP+ + L-Proline ⇌ 2 H+ + NADPH + 1-Pyrroline-5-carboxylate in the cytosol. L Proline NADP plus 5 oxidoreductase (EC 1.5.1.2), encoded by Shewanella_sp._NWS_MAG_00001__testmultiplegenomes.RAST.CDS.2498.
- FAD + L-Proline ⇌ FADH2 + 1-Pyrroline-5-carboxylate in the cytosol. Proline dehydrogenase (EC 1.5.99.8), encoded by Shewanella_sp._NWS_MAG_00001__testmultiplegenomes.RAST.CDS.2711.
- H2O + NAD+ + N2-Succinyl-L-glutamate 5-semialdehyde → 2 H+ + NADH + N2-Succinyl-L-glutamate in the cytosol. N succinyl L glutamate 5 semialdehyde NAD plus oxidoreductase (EC 1.2.1.-, 1.2.1.71), encoded by Shewanella_sp._NWS_MAG_00001__testmultiplegenomes.RAST.CDS.20.
- H2O + NADP+ + 4-Aminobutanal → 2 H+ + NADPH + 4-Aminobutanoate in the cytosol. 4 Aminobutyraldehyde NAD plus oxidoreductase (EC 1.2.1.3), encoded by Shewanella_sp._NWS_MAG_00001__testmultiplegenomes.RAST.CDS.1982 or Shewanella_sp._NWS_MAG_00001__testmultiplegenomes.RAST.CDS.3109.
- H2O + NAD+ + 4-Aminobutanal → 2 H+ + NADH + 4-Aminobutanoate in the cytosol. 4 aminobutanal NAD plus 1 oxidoreductase (EC 1.2.1.-, 1.2.1.19, 1.2.1.3), encoded by Shewanella_sp._NWS_MAG_00001__testmultiplegenomes.RAST.CDS.3109 or Shewanella_sp._NWS_MAG_00001__testmultiplegenomes.RAST.CDS.1982.

Genes: Shewanella_sp._NWS_MAG_00001__testmultiplegenomes.RAST.CDS.1417, Shewanella_sp._NWS_MAG_00001__testmultiplegenomes.RAST.CDS.1418, Shewanella_sp._NWS_MAG_00001__testmultiplegenomes.RAST.CDS.2952, Shewanella_sp._NWS_MAG_00001__testmultiplegenomes.RAST.CDS.2711, Shewanella_sp._NWS_MAG_00001__testmultiplegenomes.RAST.CDS.3354, Shewanella_sp._NWS_MAG_00001__testmultiplegenomes.RAST.CDS.1714, Shewanella_sp._NWS_MAG_00001__testmultiplegenomes.RAST.CDS.250, Shewanella_sp._NWS_MAG_00001__testmultiplegenomes.RAST.CDS.2851, Shewanella_sp._NWS_MAG_00001__testmultiplegenomes.RAST.CDS.2055, Shewanella_sp._NWS_MAG_00001__testmultiplegenomes.RAST.CDS.1199, Shewanella_sp._NWS_MAG_00001__testmultiplegenomes.RAST.CDS.768, Shewanella_sp._NWS_MAG_00001__testmultiplegenomes.RAST.CDS.2404, Shewanella_sp._NWS_MAG_00001__testmultiplegenomes.RAST.CDS.3336, Shewanella_sp._NWS_MAG_00001__testmultiplegenomes.RAST.CDS.815, Shewanella_sp._NWS_MAG_00001__testmultiplegenomes.RAST.CDS.3110, Shewanella_sp._NWS_MAG_00001__testmultiplegenomes.RAST.CDS.21, Shewanella_sp._NWS_MAG_00001__testmultiplegenomes.RAST.CDS.767, Shewanella_sp._NWS_MAG_00001__testmultiplegenomes.RAST.CDS.2498, Shewanella_sp._NWS_MAG_00001__testmultiplegenomes.RAST.CDS.2056, Shewanella_sp._NWS_MAG_00001__testmultiplegenomes.RAST.CDS.2568, Shewanella_sp._NWS_MAG_00001__testmultiplegenomes.RAST.CDS.1201, Shewanella_sp._NWS_MAG_00001__testmultiplegenomes.RAST.CDS.1982, Shewanella_sp._NWS_MAG_00001__testmultiplegenomes.RAST.CDS.3109, Shewanella_sp._NWS_MAG_00001__testmultiplegenomes.RAST.CDS.817, Shewanella_sp._NWS_MAG_00001__testmultiplegenomes.RAST.CDS.1907, Shewanella_sp._NWS_MAG_00001__testmultiplegenomes.RAST.CDS.2953, Shewanella_sp._NWS_MAG_00001__testmultiplegenomes.RAST.CDS.816, Shewanella_sp._NWS_MAG_00001__testmultiplegenomes.RAST.CDS.3251, Shewanella_sp._NWS_MAG_00001__testmultiplegenomes.RAST.CDS.3111, Shewanella_sp._NWS_MAG_00001__testmultiplegenomes.RAST.CDS.20

Subsystem: Arginine and proline metabolism